One subsystem of P1_H3 (Mvgnu/glyclact), a genome-scale metabolic model of an organism or community that the file does not name: 3 reactions and 2 genes.
The model file names no subsystems; reactions are grouped by the subsystem or pathway that their identifiers have in BiGG, VMH, KEGG or MetaCyc, so a group may be only a fragment of its pathway.

reaction | equation | compartment | EC | gene rule | PMID
UDP-N-acetylglucosamine-N-acetylmuramyl-(pentapeptide)pyrophosphoryl-undecaprenol N-acetylglucosamine transferase | Undecaprenyl-diphospho-N-acetylmuramoyl-L-alanyl-gamma-D-glutamyl-L-lysyl-D-alanyl-D-alanine + UDP-N-acetyl-D-glucosamine <-> Undecaprenyl-diphospho-N-acetylmuramoyl-(N-acetylglucosamine)-L-alanyl-gamma-D-glutamyl-L-lysyl-D-alanyl-D-alanine + UDP + H+ | cytosol | - | PNJCJDOM_02900 | -
Diacylglycerol kinase | ATP + 1,2-diacyl-sn-glycerol 3-phosphate (MRSA) -> ADP + H+ + Phosphatidic acid | cytosol | - | PNJCJDOM_02360 | -
Phosphatidate phosphatase | H2O + Phosphatidic acid -> 1,2-diacyl-sn-glycerol 3-phosphate (MRSA) + Phosphate | cytosol | - | - | -

Subsystem: Cell Wall/Membrane/Envelope Metabolism